ectoine biosynthesis in an organism or community that the file does not name
Subsystem of filtered-Reactions.tbl (DriesClose/Validation-PaRMMoSaHN), a genome-scale metabolic model of an organism or community that the file does not name. It holds 3 reactions and 3 genes.

- ATP + L-Aspartate <-> ADP + 4-Phospho-L-aspartate in the cytosol. ATP:L-aspartate 4-phosphotransferase (EC 2.7.2.4), encoded by KDHFCO_09420. KEGG R00480; MetaNetX MNXR96085.
- Phosphate + NADP + L-Aspartate4-semialdehyde <-> H+ + NADPH + 4-Phospho-L-aspartate in the cytosol. L-Aspartate-4-semialdehyde:NADP+ oxidoreductase (phosphorylating) (EC 1.2.1.11), encoded by KDHFCO_04565. KEGG R02291; MetaNetX MNXR96039.
- L-Glutamate + L-Aspartate4-semialdehyde <-> 2-Oxoglutarate + L-2,4-Diaminobutyrate in the cytosol. L-2,4-diaminobutyrate:2-oxoglutarate 4-aminotransferase (EC 2.6.1.76), encoded by KDHFCO_09125. KEGG R06977; MetaNetX MNXR97074.

Genes: KDHFCO_09420, KDHFCO_04565, KDHFCO_09125